Riboflavin metabolism in Coxiella endosymbiont of Amblyomma americanum
Subsystem of KBase model GCF_000815025.1, a genome-scale metabolic model of Coxiella endosymbiont of Amblyomma americanum. It holds 9 reactions and 5 genes.
The model file names no subsystems; reactions are grouped by the subsystem or pathway that their identifiers have in BiGG, VMH, KEGG or MetaCyc, so a group may be only a fragment of its pathway.

reaction | equation | compartment | EC | gene rule | PMID
D-ribulose 5-phosphate formate-lyase (L-3,4-dihydroxybutan-2-one 4-phosphate-forming) | D-Ribulose5-phosphate => Formate + H+ + 3-4-dihydroxy-2-butanone4-phosphate | cytosol | 4.1.99.12 | Z664_RS00965 | -
5-amino-6-(D-ribitylamino)uracil butanedionetransferase | 4--1-D-Ribitylamino-5-aminouracil + 3-4-dihydroxy-2-butanone4-phosphate <=> 2 H2O + Phosphate + H+ + 6-7-Dimethyl-8--1-D-ribityllumazine | cytosol | 2.5.1.78 | Z664_RS00970 | -
6,7-Dimethyl-8-(1-D-ribityl)lumazine:6,7-dimethyl-8-(1-D-ribityl)lumazine 2,3-butanediyltransferase | H+ + 2 6-7-Dimethyl-8--1-D-ribityllumazine => Riboflavin + 4--1-D-Ribitylamino-5-aminouracil | cytosol | 2.5.1.9 | Z664_RS00960 | -
ATP:riboflavin 5'-phosphotransferase | ATP + Riboflavin <=> ADP + FMN + H+ | cytosol | 2.7.1.26 | Z664_RS01910 | -
ATP:FMN adenylyltransferase | ATP + FMN => PPi + FAD | cytosol | 2.7.7.2 | Z664_RS01910 | -
GTP 7,8-8,9-dihydrolase (diphosphate-forming) | 3 H2O + GTP => PPi + Formate + 3 H+ + 2,5-Diamino-6-(5'-phosphoribosylamino)-4-pyrimidineone | cytosol | 3.5.4.25 | Z664_RS00965 | -
2,5-Diamino-6-hydroxy-4-(5-phosphoribosylamino)-pyrimidine 2-aminohydrolase | H2O + H+ + 2,5-Diamino-6-(5'-phosphoribosylamino)-4-pyrimidineone => NH3 + 5-Amino-6--5-phosphoribosylaminouracil | cytosol | 3.5.4.26 | Z664_RS00955 | -
5-amino-6-(5-phosphoribitylamino)uracil:NADP+ 1'-oxidoreductase | NADP + 5-Amino-6--5-phosphoribitylaminouracil <=> NADPH + H+ + 5-Amino-6--5-phosphoribosylaminouracil | cytosol | 1.1.1.193 | Z664_RS00955 | -
pyrimidine phosphatase | H2O + 5-Amino-6--5-phosphoribitylaminouracil => Phosphate + 4--1-D-Ribitylamino-5-aminouracil | cytosol | 3.1.3.-, 3.1.3.104 | - | -